Secondary transporters in an organism or community that the file does not name
Subsystem of SRR9274983.asm1 (Gibbons-Lab/2021_microbiome_course_data), a genome-scale metabolic model of an organism or community that the file does not name. It holds 7 reactions and 4 genes.
The model file names no subsystems; reactions are grouped by the subsystem or pathway that their identifiers have in BiGG, VMH, KEGG or MetaCyc, so a group may be only a fragment of its pathway.

1. CELBt2
   Cellobiose [extracellular space] + H+ [extracellular space] → Cellobiose [cytosol] + H+ [cytosol]
   Genes: k141_163_37

2. GALt2_3
   Beta D-Galactose [extracellular space] + H+ [extracellular space] → Beta D-Galactose [cytosol] + H+ [cytosol]
   Genes: k141_163_37

3. GLCAt2
   Alpha D-glucose [extracellular space] + H+ [extracellular space] → Alpha D-glucose [cytosol] + H+ [cytosol]
   Genes: k141_163_37

4. MALt3r
   H+ [extracellular space] + L-Malate [cytosol] → H+ [cytosol] + L-Malate [extracellular space]
   Genes: k141_54_9

5. NAt6
   H+ [extracellular space] + Sodium [extracellular space] → H+ [cytosol] + Sodium [cytosol]
   Genes: k141_64_23

6. D sorbitol transport in via proton symport (SBTt2)
   H+ [extracellular space] + D-Sorbitol [extracellular space] → H+ [cytosol] + D-Sorbitol [cytosol]
   Genes: k141_163_37

7. XANt3
   Uracil [extracellular space] + Xanthine [extracellular space] → Uracil [cytosol] + Xanthine [cytosol]
   Genes: k141_149_61